A KEGG organism pathway
Organism: Caretta caretta (Loggerhead turtle) (Eukaryotes > Animals > Reptiles > Testudines) (part 11 of 13)
Genes are placed on KEGG's reference pathway by orthology. The organism may not use every step.

## Further reactions
GM2 <=> GM1. GM1 + H2O <=> GM2 + D-Galactose (R06010, EC 3.2.1.23). Catalysed by beta-galactosidase: GLB1.
GM3 <=> GM2. GM2 + H2O <=> GM3 + N-Acetyl-D-galactosamine (R06004, EC 3.2.1.52). Catalysed by hexosaminidase: HEXB, HEXA.
GD3 <=> GD2. UDP-N-acetyl-D-galactosamine + GD3 <=> UDP + GD2 (R05946, EC 2.4.1.92). Catalysed by (N-Acetylneuraminyl)-galactosylglucosylceramide N-acetylgalactosaminyltransferase: B4GALNT1.
GD2 <=> GD1b. UDP-D-galactose + GD2 <=> UDP + GD1b (R05948, EC 2.4.1.62). Catalysed by ganglioside galactosyltransferase: B3GALT4.
GD1b <=> GT1b. CMP-N-acetylneuraminate + GD1b <=> CMP + GT1b (R05949, EC 2.4.3.2). Catalysed by beta-galactoside alpha-2,3-sialyltransferase (sialyltransferase 4A): ST3GAL1; beta-galactoside alpha-2,3-sialyltransferase (sialyltransferase 4B): ST3GAL2.
GT1b <=> GQ1b. CMP-N-acetylneuraminate + GT1b <=> CMP + GQ1b (R05950, EC 2.4.99.-). Catalysed by alpha-N-acetyl-neuraminate alpha-2,8-sialyltransferase (sialyltransferase 8E): ST8SIA5.
GT3 <=> GT2. UDP-N-acetyl-D-galactosamine + GT3 <=> UDP + GT2 (R05952, EC 2.4.1.92). Catalysed by (N-Acetylneuraminyl)-galactosylglucosylceramide N-acetylgalactosaminyltransferase: B4GALNT1.
GT2 <=> GT1c. UDP-D-galactose + GT2 <=> UDP + GT1c (R05953, EC 2.4.1.62). Catalysed by ganglioside galactosyltransferase: B3GALT4.
Choline phosphate <=> Choline. Choline phosphate + H2O <=> Choline + Orthophosphate (R06871, EC 3.1.3.75). Catalysed by phosphoethanolamine/phosphocholine phosphatase: PHOSPHO1 (125626901).
Phosphatidylethanolamine <=> Phosphatidate. Phosphatidylethanolamine + H2O <=> Ethanolamine + Phosphatidate (R02051, EC 3.1.4.4). Catalysed by phospholipase D1/2: PLD2, PLD1; phospholipase D3/4: PLD3, PLD4.
Phosphatidylethanolamine <=> Phosphatidylserine. Phosphatidylethanolamine + L-Serine <=> Phosphatidylserine + Ethanolamine (R07376, EC 2.7.8.29). Catalysed by phosphatidylserine synthase 2: PTDSS2 (125638293).
CDP-diacylglycerol <=> Phosphatidylglycerophosphate. CDP-diacylglycerol + sn-Glycerol 3-phosphate <=> CMP + Phosphatidylglycerophosphate (R01801, EC 2.7.8.5). Catalysed by CDP-diacylglycerol---glycerol-3-phosphate 3-phosphatidyltransferase: PGS1 (125620994).
CDP-diacylglycerol + Phosphatidylglycerol <=> Cardiolipin. Phosphatidylglycerol + CDP-diacylglycerol <=> Cardiolipin + CMP (R02030, EC 2.7.8.41). Catalysed by cardiolipin synthase (CMP-forming): CRLS1 (125633368).
D-Glucose 6-phosphate <=> D-Glucose. ATP + D-Glucose <=> ADP + D-Glucose 6-phosphate (R00299, EC 2.7.1.1, 2.7.1.2). Catalysed by hexokinase: HK2, HK1, 125639753, HK3; glucokinase: GCK.
D-Glucose 6-phosphate <=> D-Glucose. D-Glucose 6-phosphate + H2O <=> D-Glucose + Orthophosphate (R00303, EC 3.1.3.9). Catalysed by glucose-6-phosphatase: 125626704, 125626705, 125626725, G6PC3, G6PC2.
D-Glucose 6-phosphate <=> D-Fructose 6-phosphate (R00771, EC 5.3.1.9). Catalysed by glucose-6-phosphate isomerase: GPI.
D-Glucose 6-phosphate <=> 1D-myo-Inositol 3-phosphate (R07324, EC 5.5.1.4). Catalysed by myo-inositol-1-phosphate synthase: ISYNA1 (125627077).
D-Ornithine <=> 5-Amino-2-oxopentanoic acid. D-Ornithine + H2O + Oxygen <=> 5-Amino-2-oxopentanoic acid + Ammonia + Hydrogen peroxide (R02457, EC 1.4.3.3). Catalysed by D-amino-acid oxidase: DAO.
Lactosylceramide <=> Glucosylceramide. Lactosylceramide + H2O <=> Glucosylceramide + D-Galactose (R03355, EC 3.2.1.23). Catalysed by beta-galactosidase: GLB1.
Lactosylceramide <=> GA2. UDP-N-acetyl-D-galactosamine + Lactosylceramide <=> UDP + GA2 (R05938, EC 2.4.1.92). Catalysed by (N-Acetylneuraminyl)-galactosylglucosylceramide N-acetylgalactosaminyltransferase: B4GALNT1.
GA2 <=> Asialo-GM1. UDP-D-galactose + GA2 <=> UDP + Asialo-GM1 (R05956, EC 2.4.1.62). Catalysed by ganglioside galactosyltransferase: B3GALT4.
Asialo-GM1 <=> GM1b. CMP-N-acetylneuraminate + Asialo-GM1 <=> CMP + GM1b (R05957, EC 2.4.3.2). Catalysed by beta-galactoside alpha-2,3-sialyltransferase (sialyltransferase 4A): ST3GAL1; beta-galactoside alpha-2,3-sialyltransferase (sialyltransferase 4B): ST3GAL2.
GM1b <=> GD1c. CMP-N-acetylneuraminate + GM1b <=> CMP + GD1c (R05958). Catalysed by alpha-N-acetyl-neuraminate alpha-2,8-sialyltransferase (sialyltransferase 8E): ST8SIA5.
Lactosylceramide <=> Lactosylceramide sulfate. 3'-Phosphoadenylyl sulfate + Lactosylceramide <=> Adenosine 3',5'-bisphosphate + Lactosylceramide sulfate (R12960, EC 2.8.2.11). Catalysed by galactosylceramide sulfotransferase: GAL3ST1, 125627405.
Lactosylceramide sulfate <=> Gangliotriaosylceramide-II3 sulfate. UDP-N-acetyl-D-galactosamine + Lactosylceramide sulfate <=> UDP + Gangliotriaosylceramide-II3 sulfate (R12962, EC 2.4.1.92). Catalysed by (N-Acetylneuraminyl)-galactosylglucosylceramide N-acetylgalactosaminyltransferase: B4GALNT1.
Lactosylceramide sulfate <=> Gangliotriaosylceramide-II3 sulfate. Gangliotriaosylceramide-II3 sulfate + H2O <=> Lactosylceramide sulfate + N-Acetyl-D-galactosamine (R12963, EC 3.2.1.52). Catalysed by hexosaminidase: HEXB, HEXA.
Lactosylceramide <=> Lactosylceramide sulfate. Lactosylceramide sulfate + H2O <=> Lactosylceramide + Sulfate (R12961, EC 3.1.6.8). Catalysed by arylsulfatase A: ARSA.
Glutathione <=> Cys-Gly. Glutathione + H2O <=> Cys-Gly + L-Glutamate (R00494, EC 3.4.19.13). Catalysed by gamma-glutamyltranspeptidase / glutathione hydrolase: GGT7 (125622322), GGT6 (125629292); gamma-glutamyltranspeptidase / glutathione hydrolase / leukotriene-C4 hydrolase: GGT1 (125623011), GGT5 (125623012).
Cys-Gly <=> Glycine + L-Cysteine. Cys-Gly + H2O <=> L-Cysteine + Glycine (R00899, EC 3.4.11.1, 3.4.11.2). Catalysed by aminopeptidase N: 125628916, ANPEP (125643388); cytosol aminopeptidase: LAP3 (125636132).
Glutathione <=> (5-L-Glutamyl)-L-amino acid. Glutathione + L-Amino acid <=> Cys-Gly + (5-L-Glutamyl)-L-amino acid (R01262, EC 2.3.2.2). Catalysed by gamma-glutamyltranspeptidase / glutathione hydrolase: GGT7, GGT6; gamma-glutamyltranspeptidase / glutathione hydrolase / leukotriene-C4 hydrolase: GGT1, GGT5.
(5-L-Glutamyl)-L-amino acid <=> 5-Oxoproline. (5-L-Glutamyl)-L-amino acid <=> 5-Oxoproline + L-Amino acid (R03749, EC 4.3.2.9). Catalysed by gamma-glutamylcyclotransferase: GGCT.
Glutathione <=> R-S-Glutathione. RX + Glutathione <=> Halide + R-S-Glutathione (R03522, EC 2.5.1.18). Catalysed by glutathione S-transferase: 125623050, 125623185, 125625078, MGST1 (125625533), 125634053, 125634484, 125634485, 125634486, 125634487, 125634489, GSTO1 (125639377), MGST3 (125641071); prostaglandin-H2 D-isomerase / glutathione transferase: HPGDS (125635430); glutathione S-transferase P: GSTP1 (125638233); glutathione transferase: LANCL1 (125644836).
R-S-Glutathione <=> R-S-Cysteinylglycine. R-S-Glutathione + H2O <=> R-S-Cysteinylglycine + L-Glutamate (R03916, EC 2.3.2.2). Catalysed by gamma-glutamyltranspeptidase / glutathione hydrolase: GGT7, GGT6; gamma-glutamyltranspeptidase / glutathione hydrolase / leukotriene-C4 hydrolase: GGT1, GGT5.
R-S-Cysteinylglycine <=> S-Substituted L-cysteine. R-S-Cysteinylglycine + H2O <=> S-Substituted L-cysteine + Glycine (R04951, EC 3.4.11.1, 3.4.11.2). Catalysed by aminopeptidase N: 125628916, ANPEP; cytosol aminopeptidase: LAP3.
S-Substituted L-cysteine <=> S-Substituted N-acetyl-L-cysteine. Acetyl-CoA + S-Substituted L-cysteine <=> CoA + S-Substituted N-acetyl-L-cysteine (R04950, EC 2.3.1.80). Catalysed by N-acetyltransferase 8: 125635184.
Glutathione disulfide <=> Glutathione. 2 Glutathione + NADP+ <=> Glutathione disulfide + NADPH + H+ (R00115, EC 1.8.1.7). Catalysed by glutathione reductase (NADPH): GSR (125635824).
Glutathione <=> 5-Oxoproline + Cys-Gly. Glutathione <=> Cys-Gly + 5-Oxoproline (R11861, EC 4.3.2.7). Catalysed by glutathione-specific gamma-glutamylcyclotransferase: CHAC2 (125633520), CHAC1 (125638765).
Glutathione disulfide <=> Glutathione. Hydrogen peroxide + 2 Glutathione <=> Glutathione disulfide + 2 H2O (R00274, EC 1.11.1.9). Catalysed by glutathione peroxidase: GPX8 (125637095), GPX2 (125639150), GPX1 (125640216), GPX3 (125640761), GPX7 (125640993).
Glutathione disulfide <=> Glutathione. Insulin + 2 Glutathione <=> Reduced insulin + Glutathione disulfide (R02824, EC 1.8.4.2). Catalysed by protein-disulfide reductase (glutathione): TXNDC12 (125641239).
Glutathione disulfide <=> Glutathione. Lipid hydroperoxide + 2 Glutathione <=> Lipid + Glutathione disulfide + 2 H2O (R03167, EC 1.11.1.12). Catalysed by phospholipid-hydroperoxide glutathione peroxidase: GPX4 (125627096).
Glutathione disulfide <=> Glutathione. Protein dithiol + Glutathione disulfide <=> Protein disulfide + 2 Glutathione (R03915, EC 1.8.4.2). Catalysed by protein-disulfide reductase (glutathione): TXNDC12.
Glutathione disulfide <=> Glutathione. 2 Glutathione + ROOH <=> Glutathione disulfide + H2O + ROH (R12578, EC 1.11.1.27). Catalysed by peroxiredoxin 6: PRDX6.
Lc4Cer <=> 3'-isoLM1. CMP-N-acetylneuraminate + Lc4Cer <=> CMP + 3'-isoLM1 (R06153, EC 2.4.3.6). Catalysed by N-acetyllactosaminide alpha-2,3-sialyltransferase (sialyltransferase 6): ST3GAL3 (125641728); beta-galactoside alpha-2,3-sialyltransferase (sialyltransferase 4C): ST3GAL4 (125625497).
3'-isoLM1 <=> Fuc-3'-isoLM1. GDP-L-fucose + 3'-isoLM1 <=> GDP + Fuc-3'-isoLM1 (R06165, EC 2.4.1.65). Catalysed by galactoside 3(4)-fucosyltransferase 3: 125627272.
Lc4Cer <=> IV2Fuc-Lc4Cer. GDP-L-fucose + Lc4Cer <=> GDP + IV2Fuc-Lc4Cer (R06156, EC 2.4.1.69). Catalysed by galactoside 2-L-fucosyltransferase 1/2: 125627898, 125627915, 125628449.
IV2Fuc-Lc4Cer <=> IV2Fuc,III4Fuc-Lc4Cer. GDP-L-fucose + IV2Fuc-Lc4Cer <=> GDP + IV2Fuc,III4Fuc-Lc4Cer (R06163, EC 2.4.1.65). Catalysed by galactoside 3(4)-fucosyltransferase 3: 125627272.
Type IB glycolipid <=> BLeb glycolipid. GDP-L-fucose + Type IB glycolipid <=> GDP + BLeb glycolipid (R06164, EC 2.4.1.65). Catalysed by galactoside 3(4)-fucosyltransferase 3: 125627272.
Lc4Cer <=> (Gal)3 (Glc)1 (GlcNAc)1 (Cer)1. UDP-D-galactose + Lc4Cer <=> UDP + G00038 (R06169, EC 2.4.1.87). Catalysed by N-acetyllactosaminide 3-alpha-galactosyltransferase: 125623683.
(Gal)3 (Glc)1 (GlcNAc)1 (Cer)1 <=> Type IB glycolipid. GDP-L-fucose + G00038 <=> GDP + Type IB glycolipid (R06170, EC 2.4.1.69). Catalysed by galactoside 2-L-fucosyltransferase 1/2: 125627898, 125627915, 125628449.
Paragloboside <=> nLc5Cer. UDP-N-acetyl-D-glucosamine + Paragloboside <=> UDP + nLc5Cer (R05975, EC 2.4.1.149). Catalysed by N-acetyllactosaminide beta-1,3-N-acetylglucosaminyltransferase: B3GNT2 (125633406), 125640021; beta-1,3-N-acetylglucosaminyltransferase 3: B3GNT3 (125627120); beta-1,3-N-acetylglucosaminyltransferase 4: B3GNT4 (125622961).
nLc5Cer <=> nLc6Cer. UDP-D-galactose + nLc5Cer <=> UDP + nLc6Cer (R06033, EC 2.4.1.-). Catalysed by beta-1,4-galactosyltransferase 1: B4GALT1; beta-1,4-galactosyltransferase 3: 125621427, B4GALT3, 125625903; beta-1,4-galactosyltransferase 4: B4GALT4.
nLc6Cer <=> (Gal)3 (Glc)1 (GlcNAc)3 (Cer)1. UDP-N-acetyl-D-glucosamine + nLc6Cer <=> UDP + G00077 (R06189, EC 2.4.1.150). Catalysed by N-acetyllactosaminide beta-1,6-N-acetylglucosaminyltransferase: GCNT2 (125632129).
Paragloboside <=> IV3Gala-nLc4-Cer. UDP-D-galactose + Paragloboside <=> UDP + IV3Gala-nLc4-Cer (R05978, EC 2.4.1.87). Catalysed by N-acetyllactosaminide 3-alpha-galactosyltransferase: 125623683.
IV3Gala-nLc4-Cer <=> Type II B antigen. GDP-L-fucose + IV3Gala-nLc4-Cer <=> GDP + Type II B antigen (R06027, EC 2.4.1.-). Catalysed by galactoside 2-L-fucosyltransferase 1/2: 125627898, 125627915, 125628449.
Type II B antigen <=> III3,IV2Fuca,IV3Gala-nLc4-Cer. Type II B antigen + GDP-L-fucose <=> III3,IV2Fuca,IV3Gala-nLc4-Cer + GDP (R13174, EC 2.4.1.65). Catalysed by galactoside 3(4)-fucosyltransferase 3: 125627272.
Paragloboside <=> IV2Fuc-nLc4Cer. GDP-L-fucose + Paragloboside <=> GDP + IV2Fuc-nLc4Cer (R06024, EC 2.4.1.69). Catalysed by galactoside 2-L-fucosyltransferase 1/2: 125627898, 125627915, 125628449.
IV2Fuc-nLc4Cer <=> III3,IV2Fuc-nLc4Cer. GDP-L-fucose + IV2Fuc-nLc4Cer <=> GDP + III3,IV2Fuc-nLc4Cer (R06095, EC 2.4.1.152, 2.4.1.65, 2.4.1.-). Catalysed by galactoside 3(4)-fucosyltransferase 3: 125627272; 4-galactosyl-N-acetylglucosaminide 3-alpha-L-fucosyltransferase: FUT9 (125634365); galactoside alpha-1,3-fucosyltransferase 4: FUT4 (125633684).
Paragloboside <=> III3Fuc-nLc4Cer. GDP-L-fucose + Paragloboside <=> GDP + III3Fuc-nLc4Cer (R06025, EC 2.4.1.152, 2.4.1.65, 2.4.1.-). Catalysed by galactoside 3(4)-fucosyltransferase 3: 125627272; 4-galactosyl-N-acetylglucosaminide 3-alpha-L-fucosyltransferase: FUT9; galactoside alpha-1,3-fucosyltransferase 4: FUT4.
Paragloboside <=> IV4Gala-nLc4-Cer. UDP-D-galactose + Paragloboside <=> UDP + IV4Gala-nLc4-Cer (R11375, EC 2.4.1.228). Catalysed by lactosylceramide 4-alpha-galactosyltransferase: A4GALT.
Paragloboside <=> PX2. UDP-N-acetyl-D-galactosamine + Paragloboside <=> UDP + PX2 (R11378, EC 2.4.1.79). Catalysed by galactosylgalactosylglucosylceramide beta-D-acetylgalactosaminyltransferase: B3GALNT1.
L-Fucose <=> L-Fucono-1,5-lactone. L-Fucose + NAD+ <=> L-Fucono-1,5-lactone + NADH + H+ (R08926, EC 1.1.1.122). Catalysed by D-threo-aldose 1-dehydrogenase: HSD17B14.
Dolichyl diphosphate <=> Dolichyl phosphate. Dolichyl diphosphate + H2O <=> Dolichyl phosphate + Orthophosphate (R01004, EC 3.6.1.43). Catalysed by dolichyldiphosphatase: DOLPP1 (125623643).
Peptide <=> L-Proline. Peptide + H2O <=> L-Proline + Peptide (R00135, EC 3.4.11.5). Catalysed by cytosol aminopeptidase: LAP3.
Pyridoxal <=> Pyridoxal phosphate. Pyridoxal phosphate + H2O <=> Pyridoxal + Orthophosphate (R00173, EC 3.1.3.74). Catalysed by pyridoxal phosphatase: PDXP; pyridoxal phosphate phosphatase PHOSPHO2: PHOSPHO2.
P1,P3-Bis(5'-adenosyl) triphosphate <=> ADP. P1,P3-Bis(5'-adenosyl) triphosphate + H2O <=> ADP + AMP (R00187, EC 3.6.1.29). Catalysed by bis(5'-adenosyl)-triphosphatase: FHIT (125640479); ectonucleotide pyrophosphatase/phosphodiesterase family member 4: ENPP4 (125634652).
4-Hydroxy-2-oxoglutarate <=> Glyoxylate. 4-Hydroxy-2-oxoglutarate <=> Pyruvate + Glyoxylate (R00470, EC 4.1.3.16). Catalysed by 4-hydroxy-2-oxoglutarate aldolase: HOGA1.
L-Asparagine <=> L-Aspartate. L-Asparagine + H2O <=> L-Aspartate + Ammonia (R00485, EC 3.5.1.1). Catalysed by L-asparaginase / beta-aspartyl-peptidase: 125634449, ASRGL1 (125634780).
L-Asparagine <=> L-Aspartate. ATP + L-Aspartate + L-Glutamine + H2O <=> AMP + Diphosphate + L-Asparagine + L-Glutamate (R00578, EC 6.3.5.4). Catalysed by asparagine synthase (glutamine-hydrolysing): ASNS (125631463).
ITP <=> IDP. ITP + H2O <=> IDP + Orthophosphate (R00719, EC 3.6.1.5). Catalysed by apyrase: 125623445, 125623616, 125623618, ENTPD3, ENTPD1.
IDP <=> IMP. IDP + H2O <=> IMP + Orthophosphate (R00961, EC 3.6.1.5, 3.6.1.6, 3.6.1.64). Catalysed by apyrase: 125623445, 125623616, 125623618, ENTPD3, ENTPD1; ectonucleoside triphosphate diphosphohydrolase 5/6: ENTPD6, ENTPD5; soluble calcium-activated nucleotidase 1: CANT1; ectonucleoside triphosphate diphosphohydrolase 4: ENTPD4; U8 snoRNA-decapping enzyme: 125628378.
ITP <=> IMP. ITP + H2O <=> IMP + Diphosphate (R00720, EC 3.6.1.66). Catalysed by XTP/dITP diphosphohydrolase: ITPA.
ITP <=> IDP. ATP + IDP <=> ADP + ITP (R00722, EC 2.7.4.6). Catalysed by nucleoside-diphosphate kinase: NME7, 125621661, NME1, NME6, NME3, NME4; adenylate/nucleoside-diphosphate kinase: AK9.
Ethanol <=> Acetaldehyde. Ethanol + NADP+ <=> Acetaldehyde + NADPH + H+ (R00746, EC 1.1.1.2). Catalysed by alcohol dehydrogenase (NADP+): AKR1A1.
Ethanol <=> Acetaldehyde. Ethanol + NAD+ <=> Acetaldehyde + NADH + H+ (R00754, EC 1.1.1.1). Catalysed by S-(hydroxymethyl)glutathione dehydrogenase / alcohol dehydrogenase: 125635254; alcohol dehydrogenase 1/7: 125635221, 125635231; alcohol dehydrogenase 4: 125635776.
D-Sorbitol <=> D-Fructose. D-Sorbitol + NAD+ <=> D-Fructose + NADH + H+ (R00875, EC 1.1.1.14). Catalysed by L-iditol 2-dehydrogenase: SORD.
beta-Alanyl-L-arginine <=> beta-Alanine. ATP + L-Arginine + beta-Alanine <=> ADP + Orthophosphate + beta-Alanyl-L-arginine (R00912, EC 6.3.2.11). Catalysed by carnosine synthase: CARNS1.
P1,P4-Bis(5'-uridyl) tetraphosphate <=> UTP. P1,P4-Bis(5'-uridyl) tetraphosphate + H2O <=> UTP + UMP (R00969, EC 3.6.1.17). Catalysed by bis(5'-nucleosidyl)-tetraphosphatase: NUDT2.
Dolichyl phosphate D-mannose <=> GDP-mannose + Dolichyl phosphate. GDP-mannose + Dolichyl phosphate <=> GDP + Dolichyl phosphate D-mannose (R01009, EC 2.4.1.83). Catalysed by dolichol-phosphate mannosyltransferase: DPM1 (125622159); dolichol phosphate-mannose biosynthesis regulatory protein: DPM2; dolichol-phosphate mannosyltransferase subunit 3: DPM3 (125625943), 125628949.
D-Ribose <=> D-Ribose 5-phosphate. ATP + D-Ribose <=> ADP + D-Ribose 5-phosphate (R01051, EC 2.7.1.15). Catalysed by ribokinase: RBKS (125633737).
ADP-ribose <=> D-Ribose 5-phosphate. ADP-ribose + H2O <=> AMP + D-Ribose 5-phosphate (R01054, EC 3.6.1.13, 3.6.1.53). Catalysed by manganese-dependent ADP-ribose/CDP-alcohol diphosphatase: ADPRM (125621816); ADP-ribose diphosphatase / 8-oxo-dGDP phosphatase / ADP-D-ribose pyrophosphorylase: NUDT5 (125630520); ADP-ribose diphosphatase: NUDT9 (125635505).
Histamine <=> L-Histidine. L-Histidine <=> Histamine + CO2 (R01167, EC 4.1.1.22). Catalysed by histidine decarboxylase: HDC (125644237).
P1,P4-Bis(5'-guanosyl) tetraphosphate <=> GTP. P1,P4-Bis(5'-guanosyl) tetraphosphate + H2O <=> GTP + GMP (R01232, EC 3.6.1.17). Catalysed by bis(5'-nucleosidyl)-tetraphosphatase: NUDT2.
2-Oxosuccinamate <=> Oxaloacetate. 2-Oxosuccinamate + H2O <=> Oxaloacetate + Ammonia (R00348, EC 3.5.1.3). Catalysed by omega-amidase: NIT2.
Acyl-[acyl-carrier protein] <=> trans-2,3-Dehydroacyl-[acyl-carrier protein]. Acyl-[acyl-carrier protein] + NADP+ <=> trans-2,3-Dehydroacyl-[acyl-carrier protein] + NADPH + H+ (R01404, EC 1.3.1.-). Catalysed by fatty acid synthase, animal type: FASN; mitochondrial enoyl-[acyl-carrier protein] reductase / trans-2-enoyl-CoA reductase: MECR.
D-Xylose <=> D-Xylonolactone. D-Xylose + NADP+ <=> D-Xylonolactone + NADPH + H+ (R01430, EC 1.1.1.179). Catalysed by dihydrodiol dehydrogenase / D-xylose 1-dehydrogenase (NADP): 125627899, 125628450.
D-Xylose <=> Xylitol. Xylitol + NADP+ <=> D-Xylose + NADPH + H+ (R01431, EC 1.1.1.21). Catalysed by aldehyde reductase: 125625695, 125625895, 125625928.
Cob(I)alamin <=> Cobamide coenzyme. ATP + Cob(I)alamin <=> Triphosphate + Cobamide coenzyme (R01492, EC 2.5.1.17). Catalysed by cob(I)alamin adenosyltransferase: MMAB.
Deoxycytidine <=> dCMP. dCMP + H2O <=> Deoxycytidine + Orthophosphate (R01664, EC 3.1.3.5, 3.1.3.89). Catalysed by 5'-nucleotidase: NT5C, NT5C1A, NT5C1B, 125636919, 125638505, NT5C2, NT5M; 5'-deoxynucleotidase: HDDC2; 5'-nucleotidase: NT5E.
Deoxycytidine <=> dCMP. ATP + Deoxycytidine <=> ADP + dCMP (R01666, EC 2.7.1.74). Catalysed by deoxycitidine/deoxyadenosine/deoxyguanosine kinase: DCK.
Butanoic acid <=> Butanoyl-CoA. ATP + Butanoic acid + CoA <=> AMP + Diphosphate + Butanoyl-CoA (R01176, EC 6.2.1.2). Catalysed by medium-chain acyl-CoA synthetase: 125644083, 125644085, 125644086, 125644087.
Pyridoxal <=> 4-Pyridoxate. Pyridoxal + Oxygen + H2O <=> 4-Pyridoxate + Hydrogen peroxide (R01709, EC 1.2.3.1). Catalysed by aldehyde oxidase: 125644844, 125644845.
Pyridoxal <=> Pyridoxamine. Pyridoxamine + H2O + Oxygen <=> Pyridoxal + Ammonia + Hydrogen peroxide (R01710, EC 1.4.3.5). Catalysed by pyridoxamine 5'-phosphate oxidase: PNPO.
Pyridoxal <=> Pyridoxine. Pyridoxine + Oxygen <=> Pyridoxal + Hydrogen peroxide (R01711, EC 1.4.3.5). Catalysed by pyridoxamine 5'-phosphate oxidase: PNPO.
(R)-S-Lactoylglutathione <=> (R)-Lactate. (R)-S-Lactoylglutathione + H2O <=> Glutathione + (R)-Lactate (R01736, EC 3.1.2.6). Catalysed by hydroxyacylglutathione hydrolase: 125644241.
D-Sorbitol <=> alpha-D-Glucose. D-Sorbitol + NADP+ <=> alpha-D-Glucose + NADPH + H+ (R01787, EC 1.1.1.21). Catalysed by aldehyde reductase: 125625695, 125625895, 125625928.
Sedoheptulose <=> Sedoheptulose 7-phosphate. ATP + Sedoheptulose <=> ADP + Sedoheptulose 7-phosphate (R01844, EC 2.7.1.14). Catalysed by sedoheptulokinase: SHPK (125623727).
D-Glucosamine <=> D-Glucosamine 6-phosphate. ATP + D-Glucosamine <=> ADP + D-Glucosamine 6-phosphate (R01961, EC 2.7.1.1). Catalysed by hexokinase: HK2, HK1, 125639753, HK3.
Histamine <=> Imidazole-4-acetaldehyde. Histamine + Oxygen + H2O <=> Imidazole-4-acetaldehyde + Ammonia + Hydrogen peroxide (R02150, EC 1.4.3.22). Catalysed by diamine oxidase: AOC1.
Imidazole-4-acetaldehyde <=> Imidazole-4-acetate. Imidazole-4-acetaldehyde + NAD+ + H2O <=> Imidazole-4-acetate + NADH + H+ (R04065, EC 1.2.1.3). Catalysed by aldehyde dehydrogenase (NAD+): ALDH2, ALDH16A1; aldehyde dehydrogenase family 9 member A1: ALDH9A1; aldehyde dehydrogenase family 7 member A1: ALDH7A1.
Histamine <=> N-Methylhistamine. S-Adenosyl-L-methionine + Histamine <=> S-Adenosyl-L-homocysteine + N-Methylhistamine (R02155, EC 2.1.1.8). Catalysed by histamine N-methyltransferase: HNMT (125645170).
N-Methylhistamine <=> Methylimidazole acetaldehyde. N-Methylhistamine + H2O + Oxygen <=> Methylimidazole acetaldehyde + Ammonia + Hydrogen peroxide (R04674, EC 1.4.3.22, 1.4.3.4). Catalysed by monoamine oxidase: MAOA, 125642900; diamine oxidase: AOC1.
Methylimidazole acetaldehyde <=> Methylimidazoleacetic acid. Methylimidazole acetaldehyde + NAD+ + H2O <=> Methylimidazoleacetic acid + NADH + H+ (R04996, EC 1.2.1.5). Catalysed by aldehyde dehydrogenase (NAD(P)+): 125638381, ALDH3B1.
5alpha-Pregnane-3,20-dione <=> Progesterone. 5alpha-Pregnane-3,20-dione + NADP+ <=> Progesterone + NADPH + H+ (R02208, EC 1.3.1.22). Catalysed by 3-oxo-5-alpha-steroid 4-dehydrogenase 1: SRD5A1; 3-oxo-5-alpha-steroid 4-dehydrogenase 2: SRD5A2; 3-oxo-5-alpha-steroid 4-dehydrogenase 3 / polyprenol reductase: SRD5A3.
Prostaglandin H2 <=> Prostaglandin G2. Prostaglandin H2 + Acceptor + H2O <=> Prostaglandin G2 + Reduced acceptor (R00073, EC 1.14.99.1). Catalysed by prostaglandin-endoperoxide synthase 1: PTGS1 (125623282); prostaglandin-endoperoxide synthase 2: PTGS2 (125641698).
Prostaglandin G2 <=> Arachidonate. Arachidonate + 2 Oxygen <=> Prostaglandin G2 (R01590, EC 1.14.99.1). Catalysed by prostaglandin-endoperoxide synthase 1: PTGS1; prostaglandin-endoperoxide synthase 2: PTGS2.
Arachidonate <=> Phosphatidylcholine. Phosphatidylcholine + H2O <=> 1-Acyl-sn-glycero-3-phosphocholine + Arachidonate (R01317, EC 3.1.1.4). Catalysed by secretory phospholipase A2: PLA2G1B, PLA2G3, PROCA1, PLA2G2F, 125624433, 125624434, 125632182, PLA2G12A, 125638161, PLA2G12B, PLA2G10; phospholipase B1, membrane-associated: PLB1; cytosolic phospholipase A2: 125622500, 125622603, 125629477, 125638443, 125638717, 125638718, PLA2G4B, PLA2G4F, 125638794, 125638809, 125639120, PLA2G4A; calcium-independent phospholipase A2: PLA2G6; HRAS-like suppressor 3: 125624748, 125639768, 125639769, 125639830, 125640043.
12(S)-HPETE <=> Hepoxilin A3 (R07039, EC 5.4.4.7). Catalysed by hydroperoxy icosatetraenoate dehydratase/isomerase: 125628546, 125628548.
12(S)-HPETE <=> Hepoxilin B3 (R07040, EC 5.4.4.7). Catalysed by hydroperoxy icosatetraenoate dehydratase/isomerase: 125628546, 125628548.
Arachidonate <=> 14,15-EET. Arachidonate + Oxygen + NADPH + H+ <=> 14,15-EET + NADP+ + H2O (R07048, EC 1.14.14.1). Catalysed by cytochrome P450 family 2 subfamily C: 125621101; cytochrome P450 family 2 subfamily J: 125640754, 125640755.
14,15-EET <=> 14,15-DHET. 14,15-EET + H2O <=> 14,15-DHET (R07108, EC 3.3.2.10). Catalysed by soluble epoxide hydrolase / lipid-phosphate phosphatase: EPHX2.
Arachidonate <=> 11,12-EET. Arachidonate + Oxygen + NADPH + H+ <=> 11,12-EET + NADP+ + H2O (R07050, EC 1.14.14.1). Catalysed by cytochrome P450 family 2 subfamily C: 125621101; cytochrome P450 family 2 subfamily J: 125640754, 125640755.
11,12-EET <=> 11,12-DHET. 11,12-EET + H2O <=> 11,12-DHET (R07109, EC 3.3.2.10). Catalysed by soluble epoxide hydrolase / lipid-phosphate phosphatase: EPHX2.
Arachidonate <=> 8,9-EET. Arachidonate + Oxygen + NADPH + H+ <=> 8,9-EET + NADP+ + H2O (R07051, EC 1.14.14.1). Catalysed by cytochrome P450 family 2 subfamily C: 125621101; cytochrome P450 family 2 subfamily J: 125640754, 125640755.
8,9-EET <=> 8,9-DHET. 8,9-EET + H2O <=> 8,9-DHET (R07110, EC 3.3.2.10). Catalysed by soluble epoxide hydrolase / lipid-phosphate phosphatase: EPHX2.
Arachidonate <=> 5,6-EET. Arachidonate + Oxygen + NADPH + H+ <=> 5,6-EET + NADP+ + H2O (R07052, EC 1.14.14.1). Catalysed by cytochrome P450 family 2 subfamily C: 125621101; cytochrome P450 family 2 subfamily J: 125640754, 125640755.
5,6-EET <=> 5,6-DHET. 5,6-EET + H2O <=> 5,6-DHET (R07111, EC 3.3.2.10). Catalysed by soluble epoxide hydrolase / lipid-phosphate phosphatase: EPHX2.
Prostaglandin H2 <=> Prostaglandin I2 (R02267, EC 5.3.99.4). Catalysed by prostacyclin synthase: PTGIS (125622399).
Prostaglandin D2 <=> Prostaglandin H2. Prostaglandin H2 <=> Prostaglandin D2 (R02266, EC 5.3.99.2). Catalysed by prostaglandin-H2 D-isomerase: PTGDS (125623455); prostaglandin-H2 D-isomerase / glutathione transferase: HPGDS.
Thromboxane A2 <=> Prostaglandin H2. Prostaglandin H2 <=> Thromboxane A2 (R02268, EC 5.3.99.5). Catalysed by thromboxane-A synthase: TBXAS1 (125627244).
Nicotinamide-beta-riboside <=> Nicotinamide. Nicotinamide-beta-riboside + Orthophosphate <=> Nicotinamide + alpha-D-Ribose 1-phosphate (R02294, EC 2.4.2.1). Catalysed by purine-nucleoside phosphorylase: PNP.
Nicotinamide-beta-riboside <=> Nicotinamide D-ribonucleotide. Nicotinamide D-ribonucleotide + H2O <=> Nicotinamide-beta-riboside + Orthophosphate (R02323, EC 3.1.3.5). Catalysed by 5'-nucleotidase: NT5C, NT5C1A, NT5C1B, 125636919, 125638505, NT5C2, NT5M; 5'-nucleotidase: NT5E.
Nicotinamide D-ribonucleotide <=> NAD+. NAD+ + H2O <=> AMP + Nicotinamide D-ribonucleotide (R00103, EC 3.6.1.22, 3.6.1.9). Catalysed by ectonucleotide pyrophosphatase/phosphodiesterase family member 1/3: ENPP1, ENPP3; NAD+ diphosphatase: NUDT12, NUDT13.
Nicotinamide D-ribonucleotide <=> NAD+. ATP + Nicotinamide D-ribonucleotide <=> Diphosphate + NAD+ (R00137, EC 2.7.7.1, 2.7.7.18). Catalysed by nicotinamide mononucleotide adenylyltransferase: NMNAT1, NMNAT2, NMNAT3.
Nicotinamide D-ribonucleotide <=> Nicotinamide. Nicotinamide D-ribonucleotide + Diphosphate <=> Nicotinamide + 5-Phospho-alpha-D-ribose 1-diphosphate (R01271, EC 2.4.2.12). Catalysed by nicotinamide phosphoribosyltransferase: NAMPT (125630430).
Nicotinamide-beta-riboside <=> Nicotinamide D-ribonucleotide. ATP + Nicotinamide-beta-riboside <=> ADP + Nicotinamide D-ribonucleotide (R02324, EC 2.7.1.22). Catalysed by nicotinamide/nicotinate riboside kinase: NMRK1, NMRK2.
Bilirubin <=> Bilirubin beta-diglucuronide. 2 UDP-glucuronate + Bilirubin <=> 2 UDP + Bilirubin beta-diglucuronide (R02389, EC 2.4.1.17). Catalysed by glucuronosyltransferase: 125635102, 125644954, 125644956.
Bilirubin <=> Biliverdin. Bilirubin + NAD+ <=> Biliverdin + NADH + H+ (R02391, EC 1.3.1.24). Catalysed by biliverdin reductase: BLVRA (125631824); biliverdin reductase / flavin reductase: BLVRB (125628119).
Bilirubin <=> Biliverdin. Bilirubin + NADP+ <=> Biliverdin + NADPH + H+ (R02393, EC 1.3.1.24). Catalysed by biliverdin reductase: BLVRA; biliverdin reductase / flavin reductase: BLVRB.
Cysteamine <=> Hypotaurine. Cysteamine + Oxygen <=> Hypotaurine (R02467, EC 1.13.11.19). Catalysed by cysteamine dioxygenase: ADO (125640585).
Deoxycytidine <=> Deoxyuridine. Deoxycytidine + H2O <=> Deoxyuridine + Ammonia (R02485, EC 3.5.4.5). Catalysed by cytidine deaminase: CDA.
Deoxyuridine <=> dUMP. ATP + Deoxyuridine <=> ADP + dUMP (R02099, EC 2.7.1.21). Catalysed by thymidine kinase: TK2, TK1.
Deoxyuridine <=> dUMP. dUMP + H2O <=> Deoxyuridine + Orthophosphate (R02102, EC 3.1.3.5, 3.1.3.89). Catalysed by 5'-nucleotidase: NT5C, NT5C1A, NT5C1B, 125636919, 125638505, NT5C2, NT5M; 5'-deoxynucleotidase: HDDC2; 5'-nucleotidase: NT5E.
Deoxyuridine <=> Uracil. Deoxyuridine + Orthophosphate <=> Uracil + 2-Deoxy-D-ribose 1-phosphate (R02484, EC 2.4.2.3, 2.4.2.4, 2.4.2.1). Catalysed by uridine phosphorylase: UPP1; thymidine phosphorylase: TYMP; purine-nucleoside phosphorylase: PNP.
(R)-Lactaldehyde <=> Methylglyoxal. (R)-Lactaldehyde + NAD+ <=> Methylglyoxal + NADH + H+ (R02527, EC 1.1.1.79). Catalysed by glyoxylate/hydroxypyruvate reductase: 125637386, GRHPR.
(R)-S-Lactoylglutathione <=> Methylglyoxal. (R)-S-Lactoylglutathione <=> Glutathione + Methylglyoxal (R02530, EC 4.4.1.5). Catalysed by lactoylglutathione lyase: GLO1 (125633760).
Prostaglandin F2alpha <=> Prostaglandin E2. Prostaglandin F2alpha + NADP+ <=> Prostaglandin E2 + NADPH + H+ (R02581, EC 1.1.1.184, 1.1.1.189). Catalysed by carbonyl reductase 1: 125644001, 125644014.
Prostaglandin E2 <=> Prostaglandin H2. Prostaglandin H2 <=> Prostaglandin E2 (R02265, EC 5.3.99.3). Catalysed by microsomal prostaglandin-E synthase 2: PTGES2 (125623584); microsomal prostaglandin-E synthase 1: PTGES (125623627); cytosolic prostaglandin-E synthase: PTGES3 (125627851).
N-Trimethyl-2-aminoethylphosphonate <=> CMP-N-trimethyl-2-aminoethylphosphonate. CTP + N-Trimethyl-2-aminoethylphosphonate <=> Diphosphate + CMP-N-trimethyl-2-aminoethylphosphonate (R02590, EC 2.7.7.15). Catalysed by choline-phosphate cytidylyltransferase: PCYT1B, PCYT1A.
CMP-N-trimethyl-2-aminoethylphosphonate <=> Diacylglyceryl-N-trimethyl-2-aminoethylphosphonate. CMP-N-trimethyl-2-aminoethylphosphonate + 1,2-Diacyl-sn-glycerol <=> CMP + Diacylglyceryl-N-trimethyl-2-aminoethylphosphonate (R04922, EC 2.7.8.2). Catalysed by diacylglycerol cholinephosphotransferase: CHPT1; choline/ethanolamine phosphotransferase: CEPT1.
beta-D-Fructose 2,6-bisphosphate <=> beta-D-Fructose 6-phosphate. beta-D-Fructose 2,6-bisphosphate + H2O <=> beta-D-Fructose 6-phosphate + Orthophosphate (R02731, EC 3.1.3.46). Catalysed by 6-phosphofructo-2-kinase / fructose-2,6-biphosphatase 3: PFKFB3 (125630543); fructose-2,6-bisphosphatase: TIGAR (125623795).
beta-D-Fructose 6-phosphate <=> alpha-D-Glucose 6-phosphate. alpha-D-Glucose 6-phosphate <=> beta-D-Fructose 6-phosphate (R02740, EC 5.3.1.9). Catalysed by glucose-6-phosphate isomerase: GPI.
2-Deoxy-D-ribose 1-phosphate <=> 2-Deoxy-D-ribose 5-phosphate (R02749, EC 5.4.2.7). Catalysed by phosphoglucomutase / phosphopentomutase: PGM2.
2-Deoxy-D-ribose 5-phosphate <=> D-Glyceraldehyde 3-phosphate. 2-Deoxy-D-ribose 5-phosphate <=> D-Glyceraldehyde 3-phosphate + Acetaldehyde (R01066, EC 4.1.2.4). Catalysed by deoxyribose-phosphate aldolase: DERA (125625546).
2-Deoxy-D-ribose 5-phosphate <=> Deoxyribose. 2-Deoxy-D-ribose 5-phosphate + ADP <=> Deoxyribose + ATP (R02750, EC 2.7.1.15). Catalysed by ribokinase: RBKS.

The pathway described above: Metabolic pathways - Caretta caretta (Loggerhead turtle)
KEGG pathway ccay01100
